Pathway: Metabolic pathways - Polaribacter sp. ALD11 (part 5 of 7)
KEGG pathway poa01100
Organism: Polaribacter sp. ALD11 (Prokaryotes > Bacteria > Bacteroidota > Polaribacter)
The steps and any description are KEGG's general ones. This genome's genes are matched to them by orthology.
Only part of this genome's gene assignments is listed here.

Galactofuranan biosynthesis, decaprenyl phosphate + UDP-GlcNAc (+ dTDP-Rha/UDP-Galf) => GL-5 (module M00888, partly present):
Step 4: Glycolipid 3 <=> Glycolipid 4. UDP-alpha-D-galactofuranose + Glycolipid 3 <=> UDP + Glycolipid 4 (R12079, EC 2.4.1.287). Catalysed by rhamnopyranosyl-N-acetylglucosaminyl-diphospho-decaprenol beta-1,3/1,4-galactofuranosyltransferase: CW731_07955.
Step 5: Glycolipid 4 <=> Glycolipid 5. Reaction R12080.

Serine biosynthesis, glycerate-3P => serine (module M00020, partly present):
Step 1: 3-Phospho-D-glycerate <=> 3-Phosphonooxypyruvate. 3-Phospho-D-glycerate + NAD+ <=> 3-Phosphonooxypyruvate + NADH + H+ (R01513, EC 1.1.1.95). Catalysed by D-3-phosphoglycerate dehydrogenase / 2-oxoglutarate reductase: CW731_01270, CW731_07340, CW731_10785.
Step 2: 3-Phosphonooxypyruvate <=> O-Phospho-L-serine. O-Phospho-L-serine + 2-Oxoglutarate <=> 3-Phosphonooxypyruvate + L-Glutamate (R04173, EC 2.6.1.52). Catalysed by phosphoserine aminotransferase: CW731_01275.
Step 3: O-Phospho-L-serine <=> L-Serine. Reaction R00582.

Propanoyl-CoA metabolism, propanoyl-CoA => succinyl-CoA (module M00741, partly present):
Step 1: Propanoyl-CoA <=> (S)-Methylmalonyl-CoA. Reaction R01859.
Step 2: (S)-Methylmalonyl-CoA <=> (R)-Methylmalonyl-CoA. (R)-Methylmalonyl-CoA <=> (S)-Methylmalonyl-CoA (R02765, EC 5.1.99.1). Catalysed by methylmalonyl-CoA/ethylmalonyl-CoA epimerase: mce (CW731_12120).
Step 3: (R)-Methylmalonyl-CoA <=> Succinyl-CoA (R00833, EC 5.4.99.2). Catalysed by methylmalonyl-CoA mutase: CW731_07810, CW731_07820.

CMP-Neu5Ac biosynthesis, bacteria, UDP-GlcNAc => CMP-Neu5Ac (module M00922, partly present):
Step 1: UDP-N-acetyl-alpha-D-glucosamine <=> N-Acetyl-D-mannosamine. UDP-N-acetyl-alpha-D-glucosamine + H2O <=> N-Acetyl-D-mannosamine + UDP (R00414, EC 3.2.1.183). Catalysed by UDP-N-acetylglucosamine 2-epimerase (hydrolysing): neuC (CW731_03485).
Step 2: N-Acetyl-D-mannosamine <=> N-Acetylneuraminate. N-Acetylneuraminate + Orthophosphate <=> N-Acetyl-D-mannosamine + Phosphoenolpyruvate + H2O (R01804, EC 2.5.1.56). Catalysed by N-acetylneuraminate synthase: neuB (CW731_03490).
Step 3: N-Acetylneuraminate <=> CMP-N-acetylneuraminate. Reaction R01117.

Lutein biosynthesis, plants, lycopene => lutein (module M01040, partly present):
Step 1: Lycopene <=> delta-Carotene. Reaction R06963.
Step 2: delta-Carotene <=> alpha-Carotene (R06962, EC 5.5.1.19). Catalysed by lycopene beta-cyclase: CW731_12170.
Step 3: alpha-Carotene <=> Zeinoxanthin. alpha-Carotene + 2 Reduced ferredoxin + H+ + Oxygen <=> Zeinoxanthin + 2 Oxidized ferredoxin + H2O (R07530, EC 1.14.15.24). Catalysed by beta-carotene 3-hydroxylase: CW731_04255.
Step 4: Zeinoxanthin <=> Lutein. Reaction R07531.

Further reactions:
* Delta7-Avenasterol <=> 5-Dehydroavenasterol. Delta7-Avenasterol + 2 Ferrocytochrome b5 + Oxygen + 2 H+ <=> 5-Dehydroavenasterol + 2 Ferricytochrome b5 + 2 H2O (R07486, EC 1.14.19.20). Catalysed by Delta7-sterol 5-desaturase: CW731_11350.
* Episterol <=> 5-Dehydroepisterol. Episterol + 2 Ferrocytochrome b5 + Oxygen + 2 H+ <=> 5-Dehydroepisterol + 2 Ferricytochrome b5 + 2 H2O (R07491, EC 1.14.19.20). Catalysed by Delta7-sterol 5-desaturase: CW731_11350.
* 3-Hydroxypropionyl-CoA <=> Propenoyl-CoA. 3-Hydroxypropionyl-CoA <=> Propenoyl-CoA + H2O (R03045, EC 4.2.1.17). Catalysed by 3-hydroxyacyl-CoA dehydrogenase / enoyl-CoA hydratase / 3-hydroxybutyryl-CoA epimerase: CW731_08390.
* Lathosterol <=> 7-Dehydrocholesterol. Lathosterol + 2 Ferrocytochrome b5 + Oxygen + 2 H+ <=> 7-Dehydrocholesterol + 2 Ferricytochrome b5 + 2 H2O (R07215, EC 1.14.19.20). Catalysed by Delta7-sterol 5-desaturase: CW731_11350.
* 2-Hydroxymuconate semialdehyde <=> 2-Hydroxymuconate. 2-Hydroxymuconate semialdehyde + NAD+ + H2O <=> 2-Hydroxymuconate + NADH + H+ (R02762, EC 1.2.1.85). Catalysed by aminomuconate-semialdehyde/2-hydroxymuconate-6-semialdehyde dehydrogenase: CW731_07310.
* 2-Hydroxy-5-methyl-cis,cis-muconic semialdehyde <=> 2-Hydroxy-5-methyl-cis,cis-muconate. 2-Hydroxy-5-methyl-cis,cis-muconic semialdehyde + NAD+ + H2O <=> 2-Hydroxy-5-methyl-cis,cis-muconate + NADH + H+ (R05353, EC 1.2.1.85). Catalysed by aminomuconate-semialdehyde/2-hydroxymuconate-6-semialdehyde dehydrogenase: CW731_07310.
* 3-Oxo-OPC8-CoA <=> OPC6-CoA. OPC6-CoA + Acetyl-CoA <=> CoA + 3-Oxo-OPC8-CoA (R07891, EC 2.3.1.16). Catalysed by acetyl-CoA acyltransferase: CW731_07630.
* 3-Oxo-OPC6-CoA <=> OPC4-CoA. OPC4-CoA + Acetyl-CoA <=> CoA + 3-Oxo-OPC6-CoA (R07895, EC 2.3.1.16). Catalysed by acetyl-CoA acyltransferase: CW731_07630.
* 3-Oxo-OPC4-CoA <=> (+)-7-Isojasmonic acid CoA. (+)-7-Isojasmonic acid CoA + Acetyl-CoA <=> CoA + 3-Oxo-OPC4-CoA (R07899, EC 2.3.1.16). Catalysed by acetyl-CoA acyltransferase: CW731_07630.
* (2S)-Ethylmalonyl-CoA <=> (2R)-Ethylmalonyl-CoA (R09979, EC 5.1.99.1). Catalysed by methylmalonyl-CoA/ethylmalonyl-CoA epimerase: mce.
* 2-Oxoglutarate <=> L-Glutamate. L-Glutamate + NADP+ + H2O <=> 2-Oxoglutarate + Ammonia + NADPH + H+ (R00248, EC 1.4.1.13, 1.4.1.3, 1.4.1.4). Catalysed by glutamate dehydrogenase (NAD(P)+): CW731_05060; glutamate dehydrogenase (NADP+): CW731_11035, CW731_11045; glutamate synthase (NADPH) large chain: CW731_08100; glutamate synthase (NADPH) small chain: gltD (CW731_08105).
* D-Erythrose 4-phosphate + Glycerone phosphate <=> Sedoheptulose 1,7-bisphosphate. Sedoheptulose 1,7-bisphosphate <=> Glycerone phosphate + D-Erythrose 4-phosphate (R01829, EC 4.1.2.13). Catalysed by fructose-bisphosphate aldolase, class II: CW731_08705.
* 5-Oxopentanoate <=> Glutarate. 5-Oxopentanoate + NAD+ + H2O <=> Glutarate + NADH + H+ (R02401, EC 1.2.1.20). Catalysed by succinate-semialdehyde dehydrogenase / glutarate-semialdehyde dehydrogenase: CW731_15265.
* Glutaryl-CoA <=> Crotonoyl-CoA. Glutaryl-CoA + Electron-transferring flavoprotein <=> Crotonoyl-CoA + Reduced electron-transferring flavoprotein + CO2 (R02488, EC 1.3.8.6). Catalysed by glutaryl-CoA dehydrogenase: CW731_09550.
* Uridine <=> alpha-D-Ribose 1-phosphate. Uridine + Orthophosphate <=> Uracil + alpha-D-Ribose 1-phosphate (R01876, EC 2.4.2.3). Catalysed by uridine phosphorylase: CW731_02255.
* 2-Methoxy-6-all-trans-polyprenyl-1,4-benzoquinol <=> 5-Methoxy-2-methyl-3-(all-trans-polyprenyl)benzene-1,4-diol. S-Adenosyl-L-methionine + 2-Methoxy-6-all-trans-polyprenyl-1,4-benzoquinol <=> S-Adenosyl-L-homocysteine + 5-Methoxy-2-methyl-3-(all-trans-polyprenyl)benzene-1,4-diol (R09737, EC 2.1.1.201). Catalysed by demethylmenaquinone methyltransferase / 2-methoxy-6-polyprenyl-1,4-benzoquinol methylase: CW731_08725.
* Cob(II)yrinate a,c diamide <=> Adenosyl cobyrinate a,c diamide. 2 ATP + 2 Cob(II)yrinate a,c diamide + [Reduced NADPH---hemoprotein reductase] <=> 2 Triphosphate + 2 Adenosyl cobyrinate a,c diamide + [Oxidized NADPH---hemoprotein reductase] (R12184, EC 2.5.1.17). Catalysed by cob(I)alamin adenosyltransferase: CW731_01420, CW731_04345.
* 5-Carboxy-2-pentenoyl-CoA <=> (3S)-3-Hydroxyadipyl-CoA. 5-Carboxy-2-pentenoyl-CoA + H2O <=> (3S)-3-Hydroxyadipyl-CoA (R06942, EC 4.2.1.17). Catalysed by 3-hydroxyacyl-CoA dehydrogenase / enoyl-CoA hydratase / 3-hydroxybutyryl-CoA epimerase: CW731_08390.
* (3S)-3-Hydroxyadipyl-CoA <=> 3-Oxoadipyl-CoA. (3S)-3-Hydroxyadipyl-CoA + NAD+ <=> 3-Oxoadipyl-CoA + NADH + H+ (R06941, EC 1.1.1.157, 1.1.1.35). Catalysed by 3-hydroxyacyl-CoA dehydrogenase: CW731_04740; 3-hydroxybutyryl-CoA dehydrogenase: CW731_03780; 3-hydroxyacyl-CoA dehydrogenase / enoyl-CoA hydratase / 3-hydroxybutyryl-CoA epimerase: CW731_08390.
* 3-Oxoadipyl-CoA <=> Succinyl-CoA. Succinyl-CoA + Acetyl-CoA <=> CoA + 3-Oxoadipyl-CoA (R00829, EC 2.3.1.16). Catalysed by acetyl-CoA acyltransferase: CW731_07630.
* Coproporphyrin III <=> Fe-coproporphyrin III. Fe-coproporphyrin III + 2 H+ <=> Coproporphyrin III + Fe2+ (R11329, EC 4.99.1.9). Catalysed by protoporphyrin/coproporphyrin ferrochelatase: CW731_07470.
* Glycine <=> Iminoglycine. Glycine + Oxygen <=> Iminoglycine + Hydrogen peroxide (R07463, EC 1.4.3.19). Catalysed by glycine oxidase: CW731_12975.
* (2S,3R)-3-Hydroxybutane-1,2,3-tricarboxylate <=> Succinate. (2S,3R)-3-Hydroxybutane-1,2,3-tricarboxylate <=> Pyruvate + Succinate (R00409, EC 4.1.3.30). Catalysed by isocitrate/methylisocitrate lyase: CW731_15195.
* D-Glyceraldehyde 3-phosphate + Pyruvate <=> 1-Deoxy-D-xylulose 5-phosphate. Pyruvate + D-Glyceraldehyde 3-phosphate <=> 1-Deoxy-D-xylulose 5-phosphate + CO2 (R05636, EC 2.2.1.7). Catalysed by 1-deoxy-D-xylulose-5-phosphate synthase: dxs (CW731_11615).
* Oxaloacetate <=> L-Aspartate. L-Aspartate + 2-Oxoglutarate <=> Oxaloacetate + L-Glutamate (R00355, EC 2.6.1.1). Catalysed by aspartate aminotransferase: CW731_00840, CW731_14310.
* Coenzyme M 7-mercaptoheptanoylthreonine-phosphate heterodisulfide <=> Coenzyme B + Coenzyme M. Coenzyme M 7-mercaptoheptanoylthreonine-phosphate heterodisulfide + Dihydromethanophenazine <=> Coenzyme B + Coenzyme M + Methanophenazine (R04540, EC 1.8.98.1). Catalysed by heterodisulfide reductase subunit D: CW731_15110.
* Indoleglycerol phosphate <=> Indole. Indoleglycerol phosphate <=> Indole + D-Glyceraldehyde 3-phosphate (R02340, EC 4.2.1.20). Catalysed by tryptophan synthase alpha chain: CW731_14510; tryptophan synthase beta chain: trpB.
* Nitrite <=> Nitric oxide. Nitric oxide + H2O + Ferricytochrome c <=> Nitrite + Ferrocytochrome c + H+ (R00783, EC 1.7.2.1). Catalysed by nitrite reductase (NO-forming): nirK (CW731_01540).
* Nitrite <=> Nitric oxide. Nitric oxide + H2O + Oxidized azurin <=> Nitrite + Reduced azurin + H+ (R00785, EC 1.7.2.1). Catalysed by nitrite reductase (NO-forming): nirK.
* Nitric oxide <=> Nitrous oxide. 2 Nitric oxide + 2 Ferrocytochrome c + 2 H+ <=> Nitrous oxide + 2 Ferricytochrome c + H2O (R00294, EC 1.7.2.5). Catalysed by nitric oxide reductase subunit B: CW731_10535.
* Acetate <=> Acetyl-CoA. ATP + Acetate + CoA <=> AMP + Diphosphate + Acetyl-CoA (R00235, EC 6.2.1.1). Catalysed by acetyl-CoA synthetase: acs (CW731_09080).
* 5,10-Methylenetetrahydrofolate <=> 5-Methyltetrahydrofolate. 5-Methyltetrahydrofolate + NAD+ <=> 5,10-Methylenetetrahydrofolate + NADH + H+ (R07168, EC 1.5.1.54). Catalysed by methylenetetrahydrofolate reductase (NADH): metF (CW731_13145).
* 2-Oxo-3-hydroxy-4-phosphobutanoate <=> O-Phospho-4-hydroxy-L-threonine. O-Phospho-4-hydroxy-L-threonine + 2-Oxoglutarate <=> 2-Oxo-3-hydroxy-4-phosphobutanoate + L-Glutamate (R05085, EC 2.6.1.52). Catalysed by phosphoserine aminotransferase: CW731_01275.
* 3-Amino-2-oxopropyl phosphate <=> Pyridoxine phosphate. 3-Amino-2-oxopropyl phosphate + 1-Deoxy-D-xylulose 5-phosphate <=> Pyridoxine phosphate + Orthophosphate + 2 H2O (R05838, EC 2.6.99.2). Catalysed by pyridoxine 5-phosphate synthase: CW731_13540.
* Pyridoxine phosphate <=> Pyridoxal phosphate. Pyridoxine phosphate + Oxygen <=> Hydrogen peroxide + Pyridoxal phosphate (R00278, EC 1.4.3.5). Catalysed by pyridoxamine 5'-phosphate oxidase: pdxH (CW731_07510).
* D-Glyceraldehyde 3-phosphate <=> 3-Phospho-D-glycerate. D-Glyceraldehyde 3-phosphate + NADP+ + H2O <=> 3-Phospho-D-glycerate + NADPH + H+ (R01058, EC 1.2.1.9). Catalysed by glyceraldehyde-3-phosphate dehydrogenase (NADP+): CW731_08985.
* IMP <=> Inosine. IMP + H2O <=> Inosine + Orthophosphate (R01126, EC 3.1.3.5). Catalysed by 5'-nucleotidase: CW731_02680; 5'/3'-nucleotidase: CW731_13985; 5'-nucleotidase / UDP-sugar diphosphatase: CW731_01865.
* AMP <=> Adenosine. AMP + H2O <=> Adenosine + Orthophosphate (R00183, EC 3.1.3.5). Catalysed by 5'-nucleotidase: CW731_02680; 5'/3'-nucleotidase: CW731_13985; 5'-nucleotidase / UDP-sugar diphosphatase: CW731_01865.
* Inosine <=> Hypoxanthine. Inosine + Orthophosphate <=> Hypoxanthine + alpha-D-Ribose 1-phosphate (R01863, EC 2.4.2.1). Catalysed by purine-nucleoside phosphorylase: CW731_14200.
* Thiamin monophosphate <=> Thiamine. Thiamin monophosphate + H2O <=> Thiamine + Orthophosphate (R02135, EC 3.1.3.1, 3.1.3.100). Catalysed by alkaline phosphatase: CW731_09410, CW731_09575; ribosome biogenesis GTPase / thiamine phosphate phosphatase: rsgA (CW731_12620).
* Thiamine <=> Thiamin diphosphate. ATP + Thiamine <=> AMP + Thiamin diphosphate (R00619, EC 2.7.6.2). Catalysed by thiamine pyrophosphokinase: CW731_13560.
* 2-trans,6-trans-Farnesal <=> Farnesoic acid. 2-trans,6-trans-Farnesal + NAD+ + H2O <=> Farnesoic acid + NADH + H+ (R08146, EC 1.2.1.3). Catalysed by aldehyde dehydrogenase (NAD+): CW731_12345.
* L-Threonine <=> 2-Oxobutanoate. L-Threonine <=> 2-Oxobutanoate + Ammonia (R00996, EC 4.3.1.19). Catalysed by threonine dehydratase: CW731_08990.
* (Gal)1 (GlcNAc)2 (S)1 <=> (Gal)1 (GlcNAc)1 (S)1. G13074 + H2O <=> G01391 + N-Acetyl-D-glucosamine (R07809, EC 3.2.1.52). Catalysed by hexosaminidase: CW731_00300, CW731_00400, CW731_00405, CW731_04945.
* (Gal)1 (GlcNAc)2 (S)2 <=> (Gal)1 (GlcNAc)1 (S)1. G13073 + H2O <=> G01391 + N-Acetyl-D-glucosamine 6-sulfate (R07810, EC 3.2.1.52). Catalysed by hexosaminidase: CW731_00300, CW731_00400, CW731_00405, CW731_04945.
* 7,8-Dihydroneopterin 3'-triphosphate <=> 6-Pyruvoyltetrahydropterin. 7,8-Dihydroneopterin 3'-triphosphate <=> 6-Pyruvoyltetrahydropterin + Triphosphate (R04286, EC 4.2.3.12). Catalysed by 6-pyruvoyltetrahydropterin/6-carboxytetrahydropterin synthase: CW731_02025, CW731_10050.
* L-Serine <=> O-Acetyl-L-serine. L-Serine + Acetyl-CoA <=> O-Acetyl-L-serine + CoA (R00586, EC 2.3.1.30). Catalysed by serine O-acetyltransferase: CW731_13125.
* N-Acetyl-D-mannosamine 6-phosphate <=> N-Acetylneuraminate 9-phosphate. N-Acetylneuraminate 9-phosphate + Orthophosphate <=> N-Acetyl-D-mannosamine 6-phosphate + Phosphoenolpyruvate + H2O (R04435, EC 2.5.1.56). Catalysed by N-acetylneuraminate synthase: neuB.
* Ammonia <=> L-Glutamine. ATP + L-Glutamate + Ammonia <=> ADP + Orthophosphate + L-Glutamine (R00253, EC 6.3.1.2). Catalysed by glutamine synthetase: CW731_08230, CW731_08235.
* (2R)-3-Sulfolactate <=> 3-Sulfopyruvate. (2R)-3-Sulfolactate + NAD+ <=> 3-Sulfopyruvate + NADH + H+ (R07136, EC 1.1.1.37). Catalysed by malate dehydrogenase: mdh.
* N-Acetylornithine <=> L-Ornithine. N-Acetylornithine + H2O <=> Acetate + L-Ornithine (R00669, EC 3.5.1.16). Catalysed by acetylornithine deacetylase: CW731_04235.
* 5-Carboxymethyl-2-hydroxymuconate <=> 5-Carboxy-2-oxohept-3-enedioate (R04379, EC 5.3.3.10). Catalysed by 5-carboxymethyl-2-hydroxymuconate isomerase: CW731_07425.
* L-Serine <=> Pyruvate. L-Serine <=> Pyruvate + Ammonia (R00220, EC 4.3.1.17, 4.3.1.19). Catalysed by L-serine dehydratase: CW731_07180; threonine dehydratase: CW731_08990.
* 3-Aminopropanal <=> beta-Alanine. 3-Aminopropanal + NAD+ + H2O <=> beta-Alanine + NADH + H+ (R00904, EC 1.2.1.3). Catalysed by aldehyde dehydrogenase (NAD+): CW731_12345.
* L-Arginine <=> Agmatine. L-Arginine <=> Agmatine + CO2 (R00566, EC 4.1.1.19). Catalysed by arginine decarboxylase: CW731_02410.
* (S)-Malate <=> Pyruvate + CO2. (S)-Malate + NADP+ <=> Pyruvate + CO2 + NADPH + H+ (R00216, EC 1.1.1.40). Catalysed by malate dehydrogenase (oxaloacetate-decarboxylating)(NADP+): CW731_11560.
* 1-Acyl-sn-glycerol 3-phosphate <=> Phosphatidate. Phosphatidate + CoA <=> 1-Acyl-sn-glycerol 3-phosphate + Acyl-CoA (R02241, EC 2.3.1.51). Catalysed by 1-acyl-sn-glycerol-3-phosphate acyltransferase: CW731_06795, CW731_09725, CW731_09905.
* Canthaxanthin <=> Phoenicoxanthin. Canthaxanthin + 2 Reduced ferredoxin + H+ + Oxygen <=> Phoenicoxanthin + 2 Oxidized ferredoxin + H2O (R07568, EC 1.14.15.24). Catalysed by beta-carotene 3-hydroxylase: CW731_04255.
* Phoenicoxanthin <=> Astaxanthin. Phoenicoxanthin + 2 Reduced ferredoxin + H+ + Oxygen <=> Astaxanthin + 2 Oxidized ferredoxin + H2O (R07572, EC 1.14.15.24). Catalysed by beta-carotene 3-hydroxylase: CW731_04255.
* 1,6-Anhydro-N-acetyl-beta-muramate <=> N-Acetylmuramic acid 6-phosphate. ATP + 1,6-Anhydro-N-acetyl-beta-muramate + H2O <=> ADP + N-Acetylmuramic acid 6-phosphate (R12755, EC 2.7.1.170). Catalysed by anhydro-N-acetylmuramic acid kinase: CW731_08070.
* Prephenate <=> 3-(4-Hydroxyphenyl)pyruvate. Prephenate + NAD+ <=> 3-(4-Hydroxyphenyl)pyruvate + CO2 + NADH + H+ (R01728, EC 1.3.1.12). Catalysed by prephenate dehydrogenase: CW731_12610.
* Succinate semialdehyde <=> Succinate. Succinate semialdehyde + NAD+ + H2O <=> Succinate + NADH + H+ (R00713, EC 1.2.1.16). Catalysed by succinate-semialdehyde dehydrogenase / glutarate-semialdehyde dehydrogenase: CW731_15265.
* Succinate semialdehyde <=> Succinate. Succinate semialdehyde + NADP+ + H2O <=> Succinate + NADPH + H+ (R00714, EC 1.2.1.16, 1.2.1.79). Catalysed by succinate-semialdehyde dehydrogenase / glutarate-semialdehyde dehydrogenase: CW731_15265.
* alpha-D-Glucose 6-phosphate <=> D-Glucose 1-phosphate. D-Glucose 1-phosphate <=> alpha-D-Glucose 6-phosphate (R00959, EC 5.4.2.2). Catalysed by phosphoglucomutase: CW731_06045.
* L-Arogenate <=> L-Phenylalanine. L-Arogenate <=> L-Phenylalanine + H2O + CO2 (R00691, EC 4.2.1.51). Catalysed by prephenate dehydratase: CW731_12600.
* L-Glutamate 5-semialdehyde <=> L-Glutamate. L-Glutamate 5-semialdehyde + NADP+ + H2O <=> L-Glutamate + NADPH + H+ (R13148, EC 1.2.1.88). Catalysed by 1-pyrroline-5-carboxylate dehydrogenase: pruA (CW731_12715).
* N,N'-Diacetyllegionaminate <=> CMP-N,N'-diacetyllegionaminate. CTP + N,N'-Diacetyllegionaminate <=> CMP-N,N'-diacetyllegionaminate + Diphosphate (R10182, EC 2.7.7.82). Catalysed by CMP-N,N'-diacetyllegionaminic acid synthase: CW731_03480.
* D-Glucose 1-phosphate <=> D-Glucose 6-phosphate (R08639, EC 5.4.2.2). Catalysed by phosphoglucomutase: CW731_06045.
* UDP-alpha-D-galactose <=> UDP-alpha-D-galactofuranose (R00505, EC 5.4.99.9). Catalysed by UDP-galactopyranose mutase: glf (CW731_07960).
* Hexadecanoic acid <=> Palmitoyl-CoA. ATP + Hexadecanoic acid + CoA <=> AMP + Palmitoyl-CoA + Diphosphate (R01280, EC 6.2.1.3). Catalysed by long-chain-fatty-acid---CoA ligase: CW731_01170, CW731_08375.
* D-Ribose 5-phosphate <=> 5-Phospho-alpha-D-ribose 1-diphosphate. ATP + D-Ribose 5-phosphate <=> AMP + 5-Phospho-alpha-D-ribose 1-diphosphate (R01049, EC 2.7.6.1). Catalysed by ribose-phosphate pyrophosphokinase: CW731_10065.
* 2-Oxoadipate <=> Glutaryl-CoA. 2-Oxoadipate + CoA + NAD+ <=> Glutaryl-CoA + CO2 + NADH + H+ (R01933, EC 1.2.1.-). Catalysed by dihydrolipoyl dehydrogenase: lpdA; 2-oxoglutarate dehydrogenase E2 component (dihydrolipoamide succinyltransferase): CW731_07395, CW731_12330.
* Malonyl-[acyl-carrier protein] + Hexadecanoyl-[acp] <=> 3-Oxostearoyl-[acp]. Hexadecanoyl-[acp] + Malonyl-[acyl-carrier protein] <=> 3-Oxostearoyl-[acp] + Acyl-carrier protein + CO2 (R07762, EC 2.3.1.179, 2.3.1.41). Catalysed by 3-oxoacyl-[acyl-carrier-protein] synthase I: CW731_11105; 3-oxoacyl-[acyl-carrier-protein] synthase II: fabF.
* 3-Oxostearoyl-[acp] <=> (3R)-3-Hydroxyoctadecanoyl-[acyl-carrier protein]. 3-Oxostearoyl-[acp] + NADPH + H+ <=> (3R)-3-Hydroxyoctadecanoyl-[acyl-carrier protein] + NADP+ (R07763, EC 1.1.1.100). Catalysed by 3-oxoacyl-[acyl-carrier protein] reductase: fabG, CW731_07300, CW731_07765.
* (3R)-3-Hydroxyoctadecanoyl-[acyl-carrier protein] <=> (2E)-Octadecenoyl-[acp]. (3R)-3-Hydroxyoctadecanoyl-[acyl-carrier protein] <=> (2E)-Octadecenoyl-[acp] + H2O (R07764, EC 2.3.1.-, 4.2.1.-). Catalysed by 3-hydroxyacyl-[acyl-carrier-protein] dehydratase: CW731_11100.
* (2E)-Octadecenoyl-[acp] <=> Octadecanoyl-[acyl-carrier protein]. (2E)-Octadecenoyl-[acp] + NADH + H+ <=> Octadecanoyl-[acyl-carrier protein] + NAD+ (R07765, EC 1.3.1.9). Catalysed by enoyl-[acyl-carrier protein] reductase II: CW731_03990.
* Retinol <=> Retinal. Retinol + NAD+ <=> Retinal + NADH + H+ (R02124, EC 1.1.1.105). Catalysed by all-trans-retinol dehydrogenase (NAD+): CW731_12340.
* Links beta-Carotene and Zeaxanthin. beta-Carotene + 4 Reduced ferredoxin + 2 H+ + 2 Oxygen <=> Zeaxanthin + 4 Oxidized ferredoxin + 2 H2O (R09747, EC 1.14.15.24). Catalysed by beta-carotene 3-hydroxylase: CW731_04255.
* Acyl-carrier protein <=> Pantetheine 4'-phosphate. Acyl-carrier protein + H2O <=> Pantetheine 4'-phosphate + Apo-[acyl-carrier protein] (R01623, EC 3.1.4.14). Catalysed by acyl carrier protein phosphodiesterase: CW731_06145.
* Hexadecanoyl-[acp] <=> Hexadecenoyl-[acyl-carrier protein]. Hexadecanoyl-[acp] + 2 Reduced ferredoxin + Oxygen + 2 H+ <=> Hexadecenoyl-[acyl-carrier protein] + 2 Oxidized ferredoxin + 2 H2O (R08161, EC 1.14.19.2). Catalysed by acyl-[acyl-carrier protein] desaturase: CW731_09900.
* Acetoacetyl-CoA <=> Acetoacetate. Succinyl-CoA + Acetoacetate <=> Succinate + Acetoacetyl-CoA (R00410, EC 2.8.3.5). Catalysed by 3-oxoacid CoA-transferase subunit A: CW731_09765; 3-oxoacid CoA-transferase subunit B: CW731_09760.
* Acetoacetyl-CoA <=> (S)-3-Hydroxybutanoyl-CoA. (S)-3-Hydroxybutanoyl-CoA + NADP+ <=> Acetoacetyl-CoA + NADPH + H+ (R01976, EC 1.1.1.157). Catalysed by 3-hydroxybutyryl-CoA dehydrogenase: CW731_03780.
* (S)-3-Hydroxybutanoyl-CoA <=> (R)-3-Hydroxybutanoyl-CoA (R03276, EC 5.1.2.3). Catalysed by 3-hydroxyacyl-CoA dehydrogenase / enoyl-CoA hydratase / 3-hydroxybutyryl-CoA epimerase: CW731_08390.
* Crotonoyl-CoA <=> Butanoyl-CoA. Butanoyl-CoA + NAD+ <=> Crotonoyl-CoA + NADH + H+ (R01171, EC 1.3.1.44). Catalysed by enoyl-[acyl-carrier protein] reductase / trans-2-enoyl-CoA reductase (NAD+): CW731_05105.
* Episterol <=> 5,7,24(28)-Ergostatrienol. Episterol + 2 Ferrocytochrome b5 + Oxygen + 2 H+ <=> 5,7,24(28)-Ergostatrienol + 2 Ferricytochrome b5 + 2 H2O (R07505). Catalysed by Delta7-sterol 5-desaturase: CW731_11350.
* Propanoyl-CoA <=> Propanoyl phosphate. Propanoyl-CoA + Orthophosphate <=> Propanoyl phosphate + CoA (R00921, EC 2.3.1.8). Catalysed by phosphate acetyltransferase: CW731_15175.
* Propanoyl-CoA <=> 2-Methylacetoacetyl-CoA. Propanoyl-CoA + Acetyl-CoA <=> CoA + 2-Methylacetoacetyl-CoA (R00927, EC 2.3.1.16). Catalysed by acetyl-CoA acyltransferase: CW731_07630.
* 2,5-Dichloro-4-oxohex-2-enedioate <=> 2,5-Dichloro-carboxymethylenebut-2-en-4-olide. 2,5-Dichloro-carboxymethylenebut-2-en-4-olide + H2O <=> 2,5-Dichloro-4-oxohex-2-enedioate (R06835, EC 3.1.1.45). Catalysed by carboxymethylenebutenolidase: CW731_00690.
* L-Glutamate <=> L-Glutamine. L-Glutamine + H2O <=> L-Glutamate + Ammonia (R00256, EC 3.5.1.2, 6.3.5.5). Catalysed by glutaminase: CW731_14330; carbamoyl-phosphate synthase large subunit: CW731_05210; carbamoyl-phosphate synthase small subunit: CW731_14920.
* 2-Oxoglutaramate <=> 2-Oxoglutarate. 2-Oxoglutaramate + H2O <=> 2-Oxoglutarate + Ammonia (R00269, EC 3.5.1.3). Catalysed by omega-amidase: CW731_09890.
* L-Glutamate <=> D-Glutamate (R00260, EC 5.1.1.3). Catalysed by glutamate racemase: murI (CW731_13500).
* 2-Oxoglutarate <=> L-Glutamate. 2 L-Glutamate + NADP+ <=> L-Glutamine + 2-Oxoglutarate + NADPH + H+ (R00114, EC 1.4.1.13). Catalysed by glutamate synthase (NADPH) large chain: CW731_08100; glutamate synthase (NADPH) small chain: gltD.
* L-Glutamate <=> (S)-1-Pyrroline-5-carboxylate. (S)-1-Pyrroline-5-carboxylate + NAD+ + 2 H2O <=> L-Glutamate + NADH + H+ (R00707, EC 1.2.1.88). Catalysed by 1-pyrroline-5-carboxylate dehydrogenase: pruA.
* 2-Oxoglutarate <=> L-Glutamate. L-Glutamate + NAD+ + H2O <=> 2-Oxoglutarate + Ammonia + NADH + H+ (R00243, EC 1.4.1.3). Catalysed by glutamate dehydrogenase (NAD(P)+): CW731_05060.
* (4R)-4-Hydroxy-2-oxoglutarate <=> L-erythro-4-Hydroxyglutamate. L-erythro-4-Hydroxyglutamate + 2-Oxoglutarate <=> (4R)-4-Hydroxy-2-oxoglutarate + L-Glutamate (R05052, EC 2.6.1.1). Catalysed by aspartate aminotransferase: CW731_00840, CW731_14310.
* L-erythro-4-Hydroxyglutamate <=> L-1-Pyrroline-3-hydroxy-5-carboxylate. L-1-Pyrroline-3-hydroxy-5-carboxylate + NAD+ + 2 H2O <=> L-erythro-4-Hydroxyglutamate + NADH + H+ (R04444, EC 1.2.1.88). Catalysed by 1-pyrroline-5-carboxylate dehydrogenase: pruA.
* L-erythro-4-Hydroxyglutamate <=> L-1-Pyrroline-3-hydroxy-5-carboxylate. L-1-Pyrroline-3-hydroxy-5-carboxylate + NADP+ + 2 H2O <=> L-erythro-4-Hydroxyglutamate + NADPH + H+ (R04445, EC 1.2.1.88). Catalysed by 1-pyrroline-5-carboxylate dehydrogenase: pruA.
* L-erythro-4-Hydroxyglutamate <=> L-4-Hydroxyglutamate semialdehyde. L-erythro-4-Hydroxyglutamate + NADH + H+ <=> L-4-Hydroxyglutamate semialdehyde + NAD+ + H2O (R05051, EC 1.2.1.88). Catalysed by 1-pyrroline-5-carboxylate dehydrogenase: pruA.
* Glycine <=> L-2-Amino-3-oxobutanoic acid. Acetyl-CoA + Glycine <=> CoA + L-2-Amino-3-oxobutanoic acid (R00371, EC 2.3.1.29). Catalysed by glycine C-acetyltransferase: CW731_02320, kbl (CW731_09305).
* Glycine <=> L-Threonine. L-Threonine <=> Glycine + Acetaldehyde (R00751, EC 4.1.2.48). Catalysed by threonine aldolase: CW731_04290.
* L-Aspartate <=> D-Aspartate (R00491, EC 5.1.1.13). Catalysed by aspartate racemase: CW731_11335.
* Acetate <=> Acetyl adenylate. ATP + Acetate <=> Diphosphate + Acetyl adenylate (R00316, EC 6.2.1.1). Catalysed by acetyl-CoA synthetase: acs.
* Acetyl adenylate <=> Acetyl-CoA. Acetyl adenylate + CoA <=> AMP + Acetyl-CoA (R00236, EC 6.2.1.1). Catalysed by acetyl-CoA synthetase: acs.
* Acetaldehyde <=> Acetate. Acetaldehyde + NAD+ + H2O <=> Acetate + NADH + H+ (R00710, EC 1.2.1.3). Catalysed by aldehyde dehydrogenase (NAD+): CW731_12345.
* alpha-D-Ribose 1,2-cyclic phosphate 5-phosphate <=> D-Ribose 1,5-bisphosphate. alpha-D-Ribose 1,2-cyclic phosphate 5-phosphate + H2O <=> D-Ribose 1,5-bisphosphate (R10205, EC 3.1.4.55). Catalysed by phosphoribosyl 1,2-cyclic phosphate phosphodiesterase: CW731_00910.
* Pyruvate <=> Acetyl-CoA. Pyruvate + CoA + NAD+ <=> Acetyl-CoA + CO2 + NADH + H+ (R00209, EC 1.2.1.104). Catalysed by pyruvate dehydrogenase E1 component subunit alpha: pdhA (CW731_07375); pyruvate dehydrogenase E1 component subunit beta: CW731_00575; dihydrolipoyl dehydrogenase: lpdA; pyruvate dehydrogenase E2 component (dihydrolipoyllysine-residue acetyltransferase): CW731_07380.
* Pyruvate <=> L-Cysteine. L-Cysteine + H2O <=> Hydrogen sulfide + Pyruvate + Ammonia (R00782, EC 4.4.1.13). Catalysed by cysteine-S-conjugate beta-lyase: CW731_03745, CW731_08320.
* L-Cystine <=> Thiocysteine. L-Cystine + H2O <=> Pyruvate + Ammonia + Thiocysteine (R02408, EC 4.4.1.13). Catalysed by cysteine-S-conjugate beta-lyase: CW731_03745, CW731_08320.
* L-Cysteate <=> 3-Sulfopyruvate. L-Cysteate + 2-Oxoglutarate <=> 3-Sulfopyruvate + L-Glutamate (R02433, EC 2.6.1.1). Catalysed by aspartate aminotransferase: CW731_00840, CW731_14310.
* D-Alanine <=> D-Alanyl-D-alanine. ATP + 2 D-Alanine <=> ADP + Orthophosphate + D-Alanyl-D-alanine (R01150, EC 6.3.2.4). Catalysed by D-alanine-D-alanine ligase: CW731_07010.
* Pyruvate <=> Mercaptopyruvate. Mercaptopyruvate + Thioredoxin <=> Hydrogen sulfide + Pyruvate + Thioredoxin disulfide (R03105, EC 2.8.1.2). Catalysed by thiosulfate/3-mercaptopyruvate sulfurtransferase: CW731_01655.
* 3-Sulfinylpyruvate <=> 3-Sulfino-L-alanine. 3-Sulfino-L-alanine + 2-Oxoglutarate <=> 3-Sulfinylpyruvate + L-Glutamate (R02619, EC 2.6.1.1). Catalysed by aspartate aminotransferase: CW731_00840, CW731_14310.
* 3-Sulfino-L-alanine <=> L-Cysteine. L-Cysteine + Oxygen <=> 3-Sulfino-L-alanine (R00893, EC 1.13.11.20). Catalysed by cysteine dioxygenase: CW731_01665.
* L-Cysteine + [Enzyme]-cysteine <=> [Enzyme]-S-sulfanylcysteine. [Enzyme]-cysteine + L-Cysteine <=> [Enzyme]-S-sulfanylcysteine + L-Alanine (R07460, EC 2.8.1.7). Catalysed by cysteine desulfurase: CW731_05230.
* Mercaptopyruvate <=> L-Cysteine. L-Cysteine + 2-Oxoglutarate <=> Mercaptopyruvate + Glutamate (R00896, EC 2.6.1.1). Catalysed by aspartate aminotransferase: CW731_00840, CW731_14310.
* Phosphoenolpyruvate <=> Pyruvate. Nucleoside triphosphate + Pyruvate <=> NDP + Phosphoenolpyruvate (R02320, EC 2.7.1.40). Catalysed by pyruvate kinase: pyk.
* Oxaloacetate <=> L-Aspartate. L-Aspartate + H2O + Oxygen <=> Oxaloacetate + Ammonia + Hydrogen peroxide (R00357, EC 1.4.3.16). Catalysed by L-aspartate oxidase: nadB.
* 2-Oxoglutarate <=> Succinyl-CoA. 2-Oxoglutarate + CoA + NAD+ <=> Succinyl-CoA + CO2 + NADH + H+ (R08549, EC 1.2.1.105). Catalysed by 2-oxoglutarate dehydrogenase E1 component: CW731_12325; dihydrolipoyl dehydrogenase: lpdA; 2-oxoglutarate dehydrogenase E2 component (dihydrolipoamide succinyltransferase): CW731_07395, CW731_12330.
* D-Glutamate <=> D-Glutamine. D-Glutamine + H2O <=> D-Glutamate + Ammonia (R01579, EC 3.5.1.2). Catalysed by glutaminase: CW731_14330.
* 2-Methylpropanoyl-CoA <=> 2-Methylprop-2-enoyl-CoA. 2-Methylpropanoyl-CoA + Acceptor <=> 2-Methylprop-2-enoyl-CoA + Reduced acceptor (R02661, EC 1.3.8.7). Catalysed by acyl-CoA dehydrogenase: CW731_08385.
* 2-Methylprop-2-enoyl-CoA <=> (S)-3-Hydroxyisobutyryl-CoA. 2-Methylprop-2-enoyl-CoA + H2O <=> (S)-3-Hydroxyisobutyryl-CoA (R04224, EC 4.2.1.17). Catalysed by 3-hydroxyacyl-CoA dehydrogenase / enoyl-CoA hydratase / 3-hydroxybutyryl-CoA epimerase: CW731_08390.
